AUG15_reduced_model_CF_ZeLa_P8_Bio145 (LewisLabUCSD/iCHO3K): CHONDROITIN SULFATE DEGRADATION
Organism: an organism or community that the file does not name
44 reactions and 13 genes.

1. chondroitin sulfate A proteoglycan protease, lysosome (endosome) (CSAPASEly)
   h2o + chondroitin sulfate a (galnac4s-glca) proteoglycan → protein-linked serine residue (glycosaminoglycan attachment site) + chondroitin sulfate a (galnac4s-glca), free chain  (lysosome)
   Genes: Hyal1

2. Beta-N-Acetylhexosaminidase A, Lysosomal (NACHEXA1ly)
   2 h2o + chondroitin sulfate a (galnac4s-glca), free chain → H+ + sulfate + n-acetyl-d-galactosamine + chondroitin sulfate a (galnac4s-glca), degradation product 2  (lysosome)
   Genes: Hexa or (Hexa and LOC100756663 and LOC100756951 and LOC100766960)

3. beta-glucuronidase, lysosomal (GLCAASE4ly)
   h2o + chondroitin sulfate a (galnac4s-glca), degradation product 2 → d-glucuronate + chondroitin sulfate a (galnac4s-glca), degradation product 3  (lysosome)
   Genes: Gusb

4. N-acetylgalactosamine-4-sulfatase, lysosomal (S4TASE2ly)
   h2o + chondroitin sulfate a (galnac4s-glca), degradation product 3 ⇌ H+ + sulfate + chondroitin sulfate a (galnac4s-glca), degradation product 4  (lysosome)
   Genes: Arsb

5. beta-N-acetylhexosaminidase, lysosomal (NACHEX2ly)
   h2o + chondroitin sulfate a (galnac4s-glca), degradation product 4 → n-acetyl-d-galactosamine + chondroitin sulfate a (galnac4s-glca), degradation product 5  (lysosome)
   Genes: Hexa or (Hexa and LOC100756663 and LOC100756951 and LOC100766960)

6. degradation of proteoglycan linkage region, lysosomal (LINKDEG2ly)
   4 h2o + chondroitin sulfate a (galnac4s-glca), degradation product 5 → H+ + 2 d-galactose + d-glucuronate + sulfate + aldehydo-d-xylose  (lysosome)

7. N-acetylgalactosamine-4-sulfatase, lysosomal (S4TASE1ly)
   h2o + chondroitin sulfate a (galnac4s-glca), free chain ⇌ H+ + sulfate + chondroitin sulfate a (galnac4s-glca), degradation product 1  (lysosome)
   Genes: Arsb

8. beta-N-acetylhexosaminidase, lysosomal (NACHEX1ly)
   h2o + chondroitin sulfate a (galnac4s-glca), degradation product 1 → n-acetyl-d-galactosamine + chondroitin sulfate a (galnac4s-glca), degradation product 2  (lysosome)
   Genes: Hexa or (Hexa and LOC100756663 and LOC100756951 and LOC100766960)

9. N-acetylgalactosamine-4-sulfatase, lysosomal (S4TASE3ly)
   h2o + chondroitin sulfate b / dermatan sulfate (idoa2s-galnac4s), free chain ⇌ H+ + sulfate + chondroitin sulfate b / dermatan sulfate (idoa2s-galnac4s), degradation product 1  (lysosome)
   Genes: Arsb

10. beta-N-acetylhexosaminidase, lysosomal (NACHEX3ly)
   h2o + chondroitin sulfate b / dermatan sulfate (idoa2s-galnac4s), degradation product 1 → n-acetyl-d-galactosamine + chondroitin sulfate b / dermatan sulfate (idoa2s-galnac4s), degradation product 2  (lysosome)
   Genes: Hexa or (Hexa and LOC100756663 and LOC100756951 and LOC100766960)

11. iduronate-2-sulfatase, lysosomal (S2TASE3ly)
   h2o + chondroitin sulfate b / dermatan sulfate (idoa2s-galnac4s), degradation product 2 → H+ + sulfate + chondroitin sulfate b / dermatan sulfate (idoa2s-galnac4s), degradation product 3  (lysosome)
   Genes: Ids

12. alpha-L-iduronidase, lysosomal (IDOAASE4ly)
   h2o + chondroitin sulfate b / dermatan sulfate (idoa2s-galnac4s), degradation product 3 → l-iduronate + chondroitin sulfate a (galnac4s-glca), degradation product 3  (lysosome)
   Genes: Idua

13. N-acetylgalactosamine-4-sulfatase, lysosomal (S4TASE4ly)
   h2o + chondroitin sulfate e (galnac4,6dis-glca), free chain ⇌ H+ + sulfate + chondroitin sulfate e (galnac4,6dis-glca), degradation product 1  (lysosome)
   Genes: Arsb

14. N-acetylgalactosamine-6-sulfatase, lysosomal (S6TASE8ly)
   h2o + chondroitin sulfate e (galnac4,6dis-glca), degradation product 1 ⇌ H+ + sulfate + chondroitin sulfate e (galnac4,6dis-glca), degradation product 2  (lysosome)
   Genes: Ctsa and Glb1 and Galns and Neu1

15. beta-N-acetylhexosaminidase, lysosomal (NACHEX8ly)
   h2o + chondroitin sulfate e (galnac4,6dis-glca), degradation product 2 → n-acetyl-d-galactosamine + chondroitin sulfate e (galnac4,6dis-glca), degradation product 3  (lysosome)
   Genes: Hexa or (Hexa and LOC100756663 and LOC100756951 and LOC100766960)

16. beta-glucuronidase, lysosomal (GLCAASE7ly)
   h2o + chondroitin sulfate e (galnac4,6dis-glca), degradation product 3 → d-glucuronate + chondroitin sulfate e (galnac4,6dis-glca), degradation product 4  (lysosome)
   Genes: Gusb

17. Beta-N-Acetylhexosaminidase A, Lysosomal (NACHEXA8ly)
   3 h2o + chondroitin sulfate e (galnac4,6dis-glca), degradation product 4 → 2 H+ + 2 sulfate + n-acetyl-d-galactosamine + chondroitin sulfate e (galnac4,6dis-glca), degradation product 7  (lysosome)
   Genes: Hexa or (Hexa and LOC100756663 and LOC100756951 and LOC100766960)

18. degradation of proteoglycan linkage region, lysosomal (LINKDEG4ly)
   5 h2o + chondroitin sulfate e (galnac4,6dis-glca), degradation product 7 → 2 H+ + 2 d-galactose + d-glucuronate + 2 sulfate + aldehydo-d-xylose  (lysosome)

19. N-acetylgalactosamine-4-sulfatase, lysosomal (S4TASE5ly)
   h2o + chondroitin sulfate e (galnac4,6dis-glca), degradation product 4 ⇌ H+ + sulfate + chondroitin sulfate e (galnac4,6dis-glca), degradation product 5  (lysosome)
   Genes: Arsb

20. N-acetylgalactosamine-6-sulfatase, lysosomal (S6TASE9ly)
   h2o + chondroitin sulfate e (galnac4,6dis-glca), degradation product 5 ⇌ H+ + sulfate + chondroitin sulfate e (galnac4,6dis-glca), degradation product 6  (lysosome)
   Genes: Ctsa and Glb1 and Galns and Neu1

21. beta-N-acetylhexosaminidase, lysosomal (NACHEX9ly)
   h2o + chondroitin sulfate e (galnac4,6dis-glca), degradation product 6 → n-acetyl-d-galactosamine + chondroitin sulfate e (galnac4,6dis-glca), degradation product 7  (lysosome)
   Genes: Hexa or (Hexa and LOC100756663 and LOC100756951 and LOC100766960)

22. N-acetylgalactosamine-6-sulfatase, lysosomal (S6TASE4ly)
   h2o + chondroitin sulfate c (galnac6s-glca), free chain ⇌ H+ + sulfate + chondroitin sulfate c (galnac6s-glca), degradation product 1  (lysosome)
   Genes: Ctsa and Glb1 and Galns and Neu1

23. beta-N-acetylhexosaminidase, lysosomal (NACHEX4ly)
   h2o + chondroitin sulfate c (galnac6s-glca), degradation product 1 → n-acetyl-d-galactosamine + chondroitin sulfate c (galnac6s-glca), degradation product 2  (lysosome)
   Genes: Hexa or (Hexa and LOC100756663 and LOC100756951 and LOC100766960)

24. beta-glucuronidase, lysosomal (GLCAASE5ly)
   h2o + chondroitin sulfate c (galnac6s-glca), degradation product 2 → d-glucuronate + chondroitin sulfate c (galnac6s-glca), degradation product 3  (lysosome)
   Genes: Gusb

25. Beta-N-Acetylhexosaminidase A, Lysosomal (NACHEXA4ly)
   2 h2o + chondroitin sulfate c (galnac6s-glca), degradation product 3 → H+ + sulfate + n-acetyl-d-galactosamine + chondroitin sulfate c (galnac6s-glca), degradation product 5  (lysosome)
   Genes: Hexa or (Hexa and LOC100756663 and LOC100756951 and LOC100766960)

26. degradation of proteoglycan linkage region, lysosomal (LINKDEG3ly)
   4 h2o + chondroitin sulfate c (galnac6s-glca), degradation product 5 → H+ + 2 d-galactose + d-glucuronate + sulfate + aldehydo-d-xylose  (lysosome)

27. N-acetylgalactosamine-6-sulfatase, lysosomal (S6TASE5ly)
   h2o + chondroitin sulfate c (galnac6s-glca), degradation product 3 ⇌ H+ + sulfate + chondroitin sulfate c (galnac6s-glca), degradation product 4  (lysosome)
   Genes: Ctsa and Glb1 and Galns and Neu1

28. beta-N-acetylhexosaminidase, lysosomal (NACHEX5ly)
   h2o + chondroitin sulfate c (galnac6s-glca), degradation product 4 → n-acetyl-d-galactosamine + chondroitin sulfate c (galnac6s-glca), degradation product 5  (lysosome)
   Genes: Hexa or (Hexa and LOC100756663 and LOC100756951 and LOC100766960)

29. N-acetylgalactosamine-6-sulfatase, lysosomal (S6TASE6ly)
   h2o + chondroitin sulfate d (glcnac6s-glca2s), free chain ⇌ H+ + sulfate + chondroitin sulfate d (glcnac6s-glca2s), degradation product 1  (lysosome)
   Genes: Ctsa and Glb1 and Galns and Neu1

30. beta-N-acetylhexosaminidase, lysosomal (NACHEX6ly)
   h2o + chondroitin sulfate d (glcnac6s-glca2s), degradation product 1 → n-acetyl-d-galactosamine + chondroitin sulfate d (glcnac6s-glca2s), degradation product 2  (lysosome)
   Genes: Hexa or (Hexa and LOC100756663 and LOC100756951 and LOC100766960)

31. glucuronate-2-sulfatase, lysosomal (S2TASE4ly)
   h2o + chondroitin sulfate d (glcnac6s-glca2s), degradation product 2 → H+ + sulfate + chondroitin sulfate d (glcnac6s-glca2s), degradation product 3  (lysosome)

32. beta-glucuronidase, lysosomal (GLCAASE6ly)
   h2o + chondroitin sulfate d (glcnac6s-glca2s), degradation product 3 → d-glucuronate + chondroitin sulfate d (glcnac6s-glca2s), degradation product 4  (lysosome)
   Genes: Gusb

33. Beta-N-Acetylhexosaminidase A, Lysosomal (NACHEXA6ly)
   2 h2o + chondroitin sulfate d (glcnac6s-glca2s), degradation product 4 → H+ + sulfate + n-acetyl-d-galactosamine + chondroitin sulfate d (glcnac6s-glca2s), degradation product 6  (lysosome)
   Genes: Hexa or (Hexa and LOC100756663 and LOC100756951 and LOC100766960)

34. glucuronate-2-sulfatase, lysosomal (S2TASE5ly)
   h2o + chondroitin sulfate d (glcnac6s-glca2s), degradation product 6 → H+ + sulfate + chondroitin sulfate c (galnac6s-glca), degradation product 5  (lysosome)

35. N-acetylgalactosamine-6-sulfatase, lysosomal (S6TASE7ly)
   h2o + chondroitin sulfate d (glcnac6s-glca2s), degradation product 4 ⇌ H+ + sulfate + chondroitin sulfate d (glcnac6s-glca2s), degradation product 5  (lysosome)
   Genes: Ctsa and Glb1 and Galns and Neu1

36. beta-N-acetylhexosaminidase, lysosomal (NACHEX7ly)
   h2o + chondroitin sulfate d (glcnac6s-glca2s), degradation product 5 → n-acetyl-d-galactosamine + chondroitin sulfate d (glcnac6s-glca2s), degradation product 6  (lysosome)
   Genes: Hexa or (Hexa and LOC100756663 and LOC100756951 and LOC100766960)

37. chondroitin sulfate B proteoglycan protease, lysosome (endosome) (CSBPASEly)
   h2o + chondroitin sulfate b / dermatan sulfate (idoa2s-galnac4s) proteoglycan → protein-linked serine residue (glycosaminoglycan attachment site) + chondroitin sulfate b / dermatan sulfate (idoa2s-galnac4s), free chain  (lysosome)
   Genes: Hyal1

38. Beta-N-Acetylhexosaminidase A, Lysosomal (NACHEXA2ly)
   2 h2o + chondroitin sulfate b / dermatan sulfate (idoa2s-galnac4s), free chain → H+ + sulfate + n-acetyl-d-galactosamine + chondroitin sulfate b / dermatan sulfate (idoa2s-galnac4s), degradation product 2  (lysosome)
   Genes: Hexa or (Hexa and LOC100756663 and LOC100756951 and LOC100766960)

39. chondroitin sulfate C proteoglycan protease, lysosome (endosome) (CSCPASEly)
   h2o + chondroitin sulfate c (galnac6s-glca) proteoglycan → protein-linked serine residue (glycosaminoglycan attachment site) + chondroitin sulfate c (galnac6s-glca), free chain  (lysosome)
   Genes: Hyal1

40. Beta-N-Acetylhexosaminidase A, Lysosomal (NACHEXA3ly)
   2 h2o + chondroitin sulfate c (galnac6s-glca), free chain → H+ + sulfate + n-acetyl-d-galactosamine + chondroitin sulfate c (galnac6s-glca), degradation product 2  (lysosome)
   Genes: Hexa or (Hexa and LOC100756663 and LOC100756951 and LOC100766960)

41. chondroitin sulfate D proteoglycan protease, lysosome (endosome) (CSDPASEly)
   h2o + chondroitin sulfate d (glcnac6s-glca2s) proteoglycan → protein-linked serine residue (glycosaminoglycan attachment site) + chondroitin sulfate d (glcnac6s-glca2s), free chain  (lysosome)
   Genes: Hyal1

42. Beta-N-Acetylhexosaminidase A, Lysosomal (NACHEXA5ly)
   2 h2o + chondroitin sulfate d (glcnac6s-glca2s), free chain → H+ + sulfate + n-acetyl-d-galactosamine + chondroitin sulfate d (glcnac6s-glca2s), degradation product 2  (lysosome)
   Genes: Hexa or (Hexa and LOC100756663 and LOC100756951 and LOC100766960)

43. chondroitin sulfate E proteoglycan protease, lysosome (endosome) (CSEPASEly)
   h2o + chondroitin sulfate e (galnac4,6dis-glca) proteoglycan → protein-linked serine residue (glycosaminoglycan attachment site) + chondroitin sulfate e (galnac4,6dis-glca), free chain  (lysosome)
   Genes: Hyal1

44. Beta-N-Acetylhexosaminidase A, Lysosomal (NACHEXA7ly)
   3 h2o + chondroitin sulfate e (galnac4,6dis-glca), free chain → 2 H+ + 2 sulfate + n-acetyl-d-galactosamine + chondroitin sulfate e (galnac4,6dis-glca), degradation product 3  (lysosome)
   Genes: Hexa or (Hexa and LOC100756663 and LOC100756951 and LOC100766960)

Genes: Hyal1, Gusb, Idua, Hexa, LOC100756663, LOC100756951, LOC100766960, Ids, Arsb, Ctsa, Glb1, Galns, Neu1